One subsystem of JX_bin_39_pep (JianfengLiu1/Biohydrogen_GEMs_iMeta), a genome-scale metabolic model of an organism or community that the file does not name: 19 reactions and 11 genes.
The model file names no subsystems; reactions are grouped by the subsystem or pathway that their identifiers have in BiGG, VMH, KEGG or MetaCyc, so a group may be only a fragment of its pathway.

1. Anthranilate phosphoribosyltransferase, EC 2.4.2.18
   Anthranilate + 5-Phospho-alpha-D-ribose 1-diphosphate -> Diphosphate + N-(5-Phospho-D-ribosyl)anthranilate  (cytosol)

2. Phosphoribosylanthranilate isomerase (irreversible), EC 5.3.1.24
   N-(5-Phospho-D-ribosyl)anthranilate -> 1-(2-Carboxyphenylamino)-1-deoxy-D-ribulose 5-phosphate  (cytosol)

3. Indole-3-glycerol-phosphate synthase, EC 4.1.1.48
   1-(2-Carboxyphenylamino)-1-deoxy-D-ribulose 5-phosphate + H+ -> C'-(3-Indolyl)-glycerol 3-phosphate + CO2 + H2O  (cytosol)

4. Tryptophan synthase (indoleglycerol phosphate), EC 4.2.1.20
   C'-(3-Indolyl)-glycerol 3-phosphate + L-Serine -> Glyceraldehyde 3-phosphate + H2O + L-Tryptophan  (cytosol)
   Genes: JX_bin_39_GM000087

5. Tryptophanase (L-tryptophan), EC 4.1.99.1
   H2O + L-Tryptophan <-> Indole + Ammonium + Pyruvate  (cytosol)
   Genes: JX_bin_39_GM000474

6. Tryptophan synthase (indole), EC 4.2.1.122, 4.2.1.20
   Indole + L-Serine -> H2O + L-Tryptophan  (cytosol)
   Genes: JX_bin_39_GM000087

7. 3-deoxy-D-arabino-heptulosonate 7-phosphate synthetase, EC 2.5.1.54
   D-Erythrose 4-phosphate + H2O + Phosphoenolpyruvate -> 2-Dehydro-3-deoxy-D-arabino-heptonate 7-phosphate + Phosphate  (cytosol)
   Genes: JX_bin_39_GM000932

8. 3-dehydroquinate synthase, EC 4.2.3.4
   2-Dehydro-3-deoxy-D-arabino-heptonate 7-phosphate -> 3-Dehydroquinate + Phosphate  (cytosol)
   Genes: JX_bin_39_GM000307

9. 3-dehydroquinate dehydratase, irreversible, EC 4.2.1.10
   3-Dehydroquinate -> 3-Dehydroshikimate + H2O  (cytosol)
   Genes: JX_bin_39_GM000493 or JX_bin_39_GM000953

10. Shikimate dehydrogenase, EC 1.1.1.25, 1.1.1.282
   3-Dehydroshikimate + H+ + NADPH <-> NADP+ + Shikimate  (cytosol)
   Genes: JX_bin_39_GM000309

11. Shikimate kinase, EC 2.7.1.71
   ATP + Shikimate -> ADP + H+ + Shikimate 5-phosphate  (cytosol)
   Genes: JX_bin_39_GM000012

12. 3-phosphoshikimate 1-carboxyvinyltransferase, EC 2.5.1.19
   Phosphoenolpyruvate + Shikimate 5-phosphate <-> 5-O-(1-Carboxyvinyl)-3-phosphoshikimate + Phosphate  (cytosol)

13. Chorismate synthase, EC 4.2.3.5
   5-O-(1-Carboxyvinyl)-3-phosphoshikimate -> Chorismate + Phosphate  (cytosol)
   Genes: JX_bin_39_GM000308

14. Chorismate mutase, EC 5.4.99.5
   Chorismate -> Prephenate  (cytosol)

15. Prephenate dehydrogenase, EC 1.3.1.12
   NAD+ + Prephenate -> 3-(4-Hydroxyphenyl)pyruvate + CO2 + NADH  (cytosol)
   Genes: JX_bin_39_GM000933

16. Tyrosine transaminase, EC 2.6.1.1, 2.6.1.5, 2.6.1.57, 2.6.1.9
   2-Oxoglutarate + L-Tyrosine <-> 3-(4-Hydroxyphenyl)pyruvate + L-Glutamate  (cytosol)
   Genes: JX_bin_39_GM000702

17. Phenylalanine transaminase, EC 2.6.1.1, 2.6.1.5, 2.6.1.57, 2.6.1.9
   2-Oxoglutarate + L-Phenylalanine <-> L-Glutamate + Phenylpyruvate  (cytosol)
   Genes: JX_bin_39_GM000702

18. Quinate dehydrogenase, EC 1.1.1.24, 1.1.1.282
   NAD+ + Quinate -> 3-Dehydroquinate + H+ + NADH  (cytosol)
   Genes: JX_bin_39_GM000309

19. Quinate dehydrogenase (NADP)
   NADP+ + Quinate -> 3-Dehydroquinate + H+ + NADPH  (cytosol)
   Genes: JX_bin_39_GM000309

Subsystem: Tyrosine, Tryptophan, and Phenylalanine Metabolism